Steroid degradation - Vibrio cholerae O49 1154-74
KEGG pathway vcx00984
Organism: Vibrio cholerae O49 1154-74 (Prokaryotes > Bacteria > other Gammaproteobacteria > Vibrio)
The steps and any description are KEGG's general ones. This genome's genes are matched to them by orthology.
Class: Metabolism > Xenobiotics biodegradation and metabolism

Reactions
  3-[(3aS,4S,5R,7aS)-5-Hydroxy-7a-methyl-1-oxooctahydro-1H-inden-4-yl]-3-oxopropanoyl-CoA => Acetyl-CoA + (3aS,4S,5R,7aS)-5-Hydroxy-7a-methyl-1-oxooctahydro-1H-indene-4-carboxyl-CoA. 3-[(3aS,4S,5R,7aS)-5-Hydroxy-7a-methyl-1-oxooctahydro-1H-inden-4-yl]-3-oxopropanoyl-CoA + CoA <=> (3aS,4S,5R,7aS)-5-Hydroxy-7a-methyl-1-oxooctahydro-1H-indene-4-carboxyl-CoA + Acetyl-CoA (R13479, EC 2.3.1.16). Catalysed by acetyl-CoA acyltransferase: fadI (VAA049_2706), fadA (VAA049_3548).
  9-Carboxy-6-methyl-3,7-dioxononanoyl-CoA => Acetyl-CoA + 7-Carboxy-4-methyl-5-oxoheptanoyl-CoA. 9-Carboxy-6-methyl-3,7-dioxononanoyl-CoA + CoA <=> 7-Carboxy-4-methyl-5-oxoheptanoyl-CoA + Acetyl-CoA (R13483, EC 2.3.1.16). Catalysed by acetyl-CoA acyltransferase: fadI, fadA.
  3,24-Dioxocholest-4-en-26-oyl-CoA => Propanoyl-CoA + 3-Oxochol-4-en-24-oyl-CoA. 3,24-Dioxocholest-4-en-26-oyl-CoA + CoA <=> 3-Oxochol-4-en-24-oyl-CoA + Propanoyl-CoA (R13467, EC 2.3.1.16). Catalysed by acetyl-CoA acyltransferase: fadI, fadA.
  3,22-Dioxochol-4-en-24-oyl-CoA => Acetyl-CoA + 3-Oxopregnene-20-carboxyl-CoA. 3,22-Dioxochol-4-en-24-oyl-CoA + CoA <=> 3-Oxopregnene-20-carboxyl-CoA + Acetyl-CoA (R13471, EC 2.3.1.16). Catalysed by acetyl-CoA acyltransferase: fadI, fadA.
